NAD metabolism in Latilactobacillus curvatus
Subsystem of Latilactobacillus_curvatus_ELA214061_testmultiplegenomes (TheMEMOLab/SalmonMicrobialGenomeAtlas_SMGA), a genome-scale metabolic model of Latilactobacillus curvatus. It holds 9 reactions and 5 genes.

1. NAD Kinase (NADK), EC 2.7.1.23
   ATP + NAD+ => ADP + H+ + NADP+  (cytosol)
   Genes: Latilactobacillus_curvatus_ELA214061__testmultiplegenomes.RAST.CDS.1509

2. NAD kinase (dTTP) (NADK2), EC 2.7.1.23
   dTTP + NAD+ => dTDP + H+ + NADP+  (cytosol)
   Genes: Latilactobacillus_curvatus_ELA214061__testmultiplegenomes.RAST.CDS.1509

3. nicotinamide-nucleotide adenylyltransferase (NMNAT), EC 2.7.7.1, 2.7.7.18
   ATP + H+ + NMN => NAD+ + Diphosphate  (cytosol)
   Genes: Latilactobacillus_curvatus_ELA214061__testmultiplegenomes.RAST.CDS.520

4. nicotinamidase (NNAM), EC 3.5.1.19
   H2O + Nicotinamide => Nicotinate + Ammonium  (cytosol)
   Genes: Latilactobacillus_curvatus_ELA214061__testmultiplegenomes.RAST.CDS.1041

5. nicotinic acid mononucleotide pyrophosphorylase (NAMNPP), EC 6.3.4.21
   ATP + H2O + Nicotinate + 5-Phospho-alpha-D-ribose 1-diphosphate => ADP + Nicotinate D-ribonucleotide + phosphate + Diphosphate  (cytosol)
   Genes: Latilactobacillus_curvatus_ELA214061__testmultiplegenomes.RAST.CDS.1659

6. Nicotinate-Nucleotide Adenylyltransferase (NNATr), EC 2.7.7.1, 2.7.7.18
   ATP + H+ + Nicotinate D-ribonucleotide => Deamino-NAD+ + Diphosphate  (cytosol)
   Genes: Latilactobacillus_curvatus_ELA214061__testmultiplegenomes.RAST.CDS.520

7. NAD synthase (nh3) (NADS1), EC 6.3.1.5, 6.3.5.1
   ATP + Deamino-NAD+ + Ammonium => AMP + H+ + NAD+ + Diphosphate  (cytosol)
   Genes: Latilactobacillus_curvatus_ELA214061__testmultiplegenomes.RAST.CDS.1660

8. Nicotinate-nucleotide dimethylbenzimidazole phosphoribosyltransferase (NNDMBRT), EC 2.4.2.21
   5,6-Dimethylbenzimidazole + Nicotinate D-ribonucleotide => N1-(5-Phospho-alpha-D-ribosyl)-5,6-dimethylbenzimidazole + H+ + Nicotinate  (cytosol)

9. NAPRTase (NAPRT), EC 2.4.2.11
   H+ + Nicotinate + 5-Phospho-alpha-D-ribose 1-diphosphate => Nicotinate D-ribonucleotide + Diphosphate  (cytosol)
   Genes: Latilactobacillus_curvatus_ELA214061__testmultiplegenomes.RAST.CDS.1659